AGORA2 Escherichia coli DEC3A: Citric acid cycle
Organism: Escherichia coli DEC3A
24 reactions and 36 genes.

reaction | equation | compartment | EC | gene rule | PMID
aconitase (half-reaction A, Citrate hydro-lyase) | Citrate ⇌ cis-Aconitate + H2O | cytosol | 4.2.1.3 | BD49_RS00420 or (BD49_RS15505 and BD49_RS15505) | -
aconitase (half-reaction B, Isocitrate hydro-lyase) | cis-Aconitate + H2O ⇌ Isocitrate | cytosol | 4.2.1.3 | BD49_RS00420 or (BD49_RS15505 and BD49_RS15505) | -
isocitrate dehydrogenase NAD irreversible | Isocitrate + NAD+ → 2-Oxoglutarate + CO2 + NADH | cytosol | - | - | -
2-oxoglutarate dehydrogenase | 2-Oxoglutarate + H+ + Thiamine diphosphate → 3-Carboxy-1-hydroxypropyl-ThPP + CO2 | cytosol | 1.2.4.2 | 868143.3.5411_13.peg or 868143.3.766_11.peg or 868143.3.767_12.peg | -
3-Carboxy-1-hydroxypropyl-ThPP:lipoamide | 3-Carboxy-1-hydroxypropyl-ThPP + lipoamide ⇌ S-Succinyldihydrolipoamide + Thiamine diphosphate | cytosol | 1.2.4.2 | 868143.3.5411_13.peg or 868143.3.766_11.peg or 868143.3.767_12.peg | -
Isocitrate Dehydrogenase (NADP) | Isocitrate + NADP+ → 2-Oxoglutarate + CO2 + NADPH | cytosol | 1.1.1.42 | 868143.3.1524_7.peg | -
Isocitrate lyase | Isocitrate → glyoxylate + Succinate | cytosol | 4.1.3.1 | 868143.3.4893_41.peg | -
succinate dehydrogenase | FAD + Succinate → FADH2 + Fumarate | cytosol | - | - | -
fumarate reductase | Fumarate + Menaquinol 8 → Menaquinone 8 + Succinate | cytosol | 1.3.99.1 | 868143.3.5053_26.peg or 868143.3.5054_24.peg | -
succinate dehydrogenase (irreversible) (menaquinone8) | Menaquinone 8 + Succinate → Fumarate + Menaquinol 8 | cytosol | - | 868143.3.761_29.peg or 868143.3.762_33.peg | -
fumarate reductase | 2-Demethylmenaquinol 8 + Fumarate → 2-Demethylmenaquinone 8 + Succinate | cytosol | 1.3.99.1 | 868143.3.5053_26.peg or 868143.3.5054_24.peg | -
succinate dehydrogenase (irreversible) | Ubiquinone-8 + Succinate → Fumarate + Ubiquinol-8 | cytosol | 1.3.5.2 | 868143.3.761_29.peg or 868143.3.762_33.peg | -
fumarate reductase | Fumarate + Ubiquinol-8 → Ubiquinone-8 + Succinate | cytosol | 1.3.99.1 | - | -
succinyl-CoA synthetase (ADP-forming) | ATP + CoA + Succinate ⇌ ADP + phosphate + Succinyl-CoA | cytosol | 6.2.1.5 | 868143.3.768_21.peg or 868143.3.769_20.peg | -
succinyl-CoA:enzyme N6-(dihydrolipoyl)lysine S-succinyltransferase, irreversible | dihydrolipoamide + Succinyl-CoA → S-Succinyldihydrolipoamide + CoA | cytosol | - | 868143.3.5411_13.peg or 868143.3.766_11.peg or 868143.3.767_12.peg | -
Fumarase | Fumarate + H2O ⇌ L-malate | cytosol | 4.2.1.2 | 868143.3.2180_36.peg or 868143.3.2181_34.peg or 868143.3.5023_35.peg or 868143.3.5039_36.peg or 868143.3.773_37.peg | -
(S)-Malate:FAD oxidoreductase, irreversible | FAD + L-malate → FADH2 + Oxaloacetate | cytosol | - | WP_000758066.1 or BD49_RS11235 | -
Malate Dehydrogenase | L-malate + NAD+ ⇌ H+ + NADH + Oxaloacetate | cytosol | 1.1.1.299, 1.1.1.37 | 868143.3.4089_38.peg | -
ITP oxaloacetate carboxy lyase adding ITP phosphoenolpyruvate forming, irreversible | ITP(3-) + Oxaloacetate → CO2 + IDP(3-) + Phosphoenolpyruvate | cytosol | - | BD49_RS04270 | -
Oxaloacetate synthase, reversible | Citrate + CoA + H+ ⇌ Acetyl-CoA + H2O + Oxaloacetate | cytosol | 2.3.3.1, 2.3.3.3, 4.1.3.7 | 868143.3.758.peg | -
phosphoenolpyruvate carboxykinase | ATP + Oxaloacetate → ADP + CO2 + Phosphoenolpyruvate | cytosol | 4.1.1.49 | BD49_RS05605 | -
malic enzyme (NAD) | L-malate + NAD+ → CO2 + NADH + Pyruvate | cytosol | 1.1.1.38 | WP_000433455.1 or BD49_RS22415 | -
Citrate Lyase | Citrate → Acetate + Oxaloacetate | cytosol | 4.1.3.6 | BD49_RS21780 or BD49_RS21785 or BD49_RS21775 | -
succinate dehyrdogenase | FADH2 + Ubiquinone-8 ⇌ FAD + Ubiquinol-8 | cytosol | 1.3.99.1 | ((BD49_RS02100 or WP_000775540.1 or BD49_RS21315) and (BD49_RS21310 or BD49_RS02105)) or BD49_RS0125220 or BD49_RS21320 | -